One subsystem of R. opacus PD630 (LBLQMM/RhodococcusGSM), a genome-scale metabolic model of an organism or community that the file does not name: 113 reactions and 82 genes.
The model file names no subsystems; reactions are grouped by the subsystem or pathway that their identifiers have in BiGG, VMH, KEGG or MetaCyc, so a group may be only a fragment of its pathway.

1. Adenosine deaminase, EC 3.5.4.4
   Adenosine + H+ + H2O → Inosine + Ammonium  (cytosol)
   Genes: WP_005239892.1 or WP_025432207.1

2. Inosine hydrolase, EC 3.2.2.1, 3.2.2.2, 3.2.2.8
   H2O + Inosine → Hypoxanthine + D-Ribose  (cytosol)
   Genes: WP_005246065.1 or WP_025432641.1

3. Hypoxanthine dehydrogenase, EC 1.17.1.4
   H2O + Hypoxanthine + NAD+ → H+ + NADH + Xanthine  (cytosol)
   Genes: WP_005244063.1 or WP_005250256.1 or WP_005250330.1 or (WP_005244063.1 and WP_005246310.1) or (WP_005250106.1 and WP_025431770.1)

4. Purine-nucleoside phosphorylase (Xanthosine), EC 2.4.2.-, 2.4.2.1
   Phosphate + Xanthosine ⇌ Alpha-D-Ribose 1-phosphate + Xanthine  (cytosol)
   Genes: WP_025433646.1

5. Purine-nucleoside phosphorylase (Adenosine), EC 2.4.2.1
   Adenosine + Phosphate ⇌ Adenine + Alpha-D-Ribose 1-phosphate  (cytosol)
   Genes: WP_025433646.1

6. Adenine deaminase, EC 3.5.4.2
   Adenine + H+ + H2O → Hypoxanthine + Ammonium  (cytosol)
   Genes: WP_005246368.1

7. Hypoxanthine phosphoribosyltransferase (Hypoxanthine), EC 2.4.2.8
   Hypoxanthine + 5-Phospho-alpha-D-ribose 1-diphosphate → IMP + Diphosphate  (cytosol)
   Genes: WP_005244976.1

8. Purine-nucleoside phosphorylase (Inosine), EC 2.4.2.1, 2.4.2.15
   Inosine + Phosphate ⇌ Hypoxanthine + Alpha-D-Ribose 1-phosphate  (cytosol)
   Genes: WP_025433646.1

9. Purine-nucleoside phosphorylase (Deoxyinosine), EC 2.4.2.1, 2.4.2.4
   Deoxyinosine + Phosphate ⇌ 2-Deoxy-D-ribose 1-phosphate + Hypoxanthine  (cytosol)
   Genes: WP_025433646.1

10. Purine-nucleoside phosphorylase (Deoxyadenosine), EC 2.4.2.1
   Deoxyadenosine + Phosphate ⇌ 2-Deoxy-D-ribose 1-phosphate + Adenine  (cytosol)
   Genes: WP_025433646.1

11. Purine-nucleoside phosphorylase (Deoxyguanosine), EC 2.4.2.1, 2.4.2.4
   Deoxyguanosine + Phosphate ⇌ 2-Deoxy-D-ribose 1-phosphate + Guanine  (cytosol)
   Genes: WP_025433646.1

12. Thymidine phosphorylase, EC 2.4.2.2, 2.4.2.4
   Phosphate + Thymidine ⇌ 2-Deoxy-D-ribose 1-phosphate + Thymine  (cytosol)
   Genes: WP_005239891.1

13. Guanine deaminase, EC 3.5.4.3
   Guanine + H+ + H2O → Ammonium + Xanthine  (cytosol)
   Genes: WP_005238484.1 or WP_005244099.1 or WP_005244272.1 or WP_025431586.1

14. Xanthine dehydrogenase, EC 1.17.1.4
   H2O + NAD+ + Xanthine → H+ + NADH + Urate  (cytosol)
   Genes: WP_005244063.1 or WP_005250256.1 or WP_005250330.1 or WP_025431638.1 or (WP_005244063.1 and WP_005246310.1) or (WP_005250106.1 and WP_025431770.1)

15. Purine-nucleoside phosphorylase (Guanosine), EC 2.4.2.1, 2.4.2.15
   Guanosine + Phosphate ⇌ Guanine + Alpha-D-Ribose 1-phosphate  (cytosol)
   Genes: WP_025433646.1

16. Adenine phosphoribosyltransferase, EC 2.4.2.7, 2.4.2.8
   Adenine + 5-Phospho-alpha-D-ribose 1-diphosphate → AMP + Diphosphate  (cytosol)
   Genes: WP_025432422.1

17. Adenylate kinase, EC 2.7.4.3
   AMP + ATP ⇌ 2 ADP  (cytosol)
   Genes: WP_005239670.1

18. Adentylate kinase (GTP), EC 2.7.4.10, 2.7.4.4
   AMP + GTP ⇌ ADP + GDP  (cytosol)
   Genes: WP_005239670.1

19. Adenylate cyclase, EC 4.6.1.1
   ATP → CAMP + Diphosphate  (cytosol)
   Genes: WP_005248480.1 or WP_005251722.1 or WP_005252163.1 or WP_025432979.1 or WP_043943784.1

20. 3',5'-cyclic-nucleotide phosphodiesterase, EC 3.1.4.17, 3.1.4.53
   CAMP + H2O → AMP + H+  (cytosol)
   Genes: WP_005252675.1

21. Adenosine kinase, EC 2.7.1.20, 2.7.1.74
   Adenosine + ATP → ADP + AMP + H+  (cytosol)
   Genes: WP_005247724.1

22. ADPribose diphosphatase, EC 3.6.1.13
   ADPribose + H2O → AMP + 2 H+ + Alpha-D-Ribose 5-phosphate  (cytosol)
   Genes: WP_005243172.1 or WP_025432322.1 or WP_179443393.1

23. Ap4A synthetase, EC 2.7.7
   2 ATP + H+ → P1,P4-Bis(5'-adenosyl) tetraphosphate + Diphosphate  (cytosol)
   Genes: WP_005244958.1

24. Ap4A hydrolase, EC 3.6.1.41
   P1,P4-Bis(5'-adenosyl) tetraphosphate + H2O → 2 ADP + 2 H+  (cytosol)
   Genes: WP_005240964.1

25. ATP amine hydrolysis (spontaneous), EC 3.5.4.17, 3.5.4.18
   ATP + H+ + H2O → ITP + Ammonium  (cytosol)
   Genes: none (spontaneous)

26. Adentylate kinase (ITP)
   AMP + ITP ⇌ ADP + IDP  (cytosol)
   Genes: WP_005239670.1

27. Nucleoside-triphosphatase (ITP), EC 3.6.1, 3.6.1.5
   H2O + ITP → H+ + IDP + Phosphate  (cytosol)
   Genes: WP_025431671.1 or WP_080578159.1

28. Nucleoside triphosphate pyrophosphorylase (itp), EC 3.6.1.-, 3.6.1.8, 3.6.1.9
   H2O + ITP → H+ + IMP + Diphosphate  (cytosol)
   Genes: WP_005238835.1 or WP_005248299.1

29. Cytosine deaminase, EC 3.5.4.1
   Cytosine + H+ + H2O → Ammonium + Uracil  (cytosol)
   Genes: WP_025431681.1 or WP_025431960.1

30. Pyrimidine oxygenase
   H+ + NADH + O2 + Uracil → NAD+ + Ureidoacrylate peracid  (cytosol)
   Genes: WP_025433065.1 or (WP_005250614.1 and WP_025433065.1)

31. Peroxyureidoacrylate hydrolase, EC 3.5.1.110
   H2O + Ureidoacrylate peracid → Carbamate + H+ + Peroxyaminoacrylate  (cytosol)
   Genes: WP_005249858.1

32. Carbamate deaminase, EC 3.5.1.110, 4.2.1.104
   Carbamate + 2 H+ → CO2 + Ammonium  (cytosol)
   Genes: none (spontaneous)

33. Peroxyaminoacrylate reductase
   NADH + Peroxyaminoacrylate → 3-Aminoacrylate + H2O + NAD+  (cytosol)
   Genes: WP_037180756.1

34. 3-aminoacrylate hydrolase, EC 3.5.1.-
   3-Aminoacrylate + H+ + H2O → Malonate semialdehyde + Ammonium  (cytosol)
   Genes: WP_005239747.1 or WP_005245250.1

35. Uracil phosphoribosyltransferase, EC 2.4.2.9
   5-Phospho-alpha-D-ribose 1-diphosphate + Uracil → Diphosphate + UMP  (cytosol)
   Genes: WP_005246597.1 or WP_025432268.1 or WP_025432521.1

36. 5'-nucleotidase (UMP), EC 3.1.3.5
   H2O + UMP → Phosphate + Uridine  (cytosol)
   Genes: WP_005251092.1

37. Uridine kinase  ATPUridine, EC 2.7.1.213, 2.7.1.48
   ATP + Uridine → ADP + H+ + UMP  (cytosol)
   Genes: WP_005237815.1

38. UMP kinase, EC 2.7.4.14, 2.7.4.22, 2.7.4.4
   ATP + UMP ⇌ ADP + UDP  (cytosol)
   Genes: WP_005240535.1 or WP_005562874.1

39. Uridine kinase (GTP:Uridine), EC 2.7.1.48
   GTP + Uridine → GDP + H+ + UMP  (cytosol)
   Genes: WP_005237815.1

40. Cytidine deaminase, EC 3.5.4.5
   Cytidine + H+ + H2O → Ammonium + Uridine  (cytosol)
   Genes: WP_005239890.1

41. ATP:cytidine 5'-phosphotransferase, EC 2.7.1.213, 2.7.1.48
   ATP + Cytidine → ADP + CMP + H+  (cytosol)
   Genes: WP_005237815.1

42. Cytidine kinase (GTP), EC 2.7.1.213, 2.7.1.48
   Cytidine + GTP → CMP + GDP + H+  (cytosol)
   Genes: WP_005237815.1

43. Cytidylate kinase (CMP), EC 2.7.4.14, 2.7.4.25
   ATP + CMP ⇌ ADP + CDP  (cytosol)
   Genes: WP_005562874.1

44. Nucleoside-diphosphate kinase (ATP:CDP), EC 2.7.4.6
   ATP + CDP ⇌ ADP + CTP  (cytosol)
   Genes: WP_005248085.1

45. Nucleoside-triphosphatase (CTP), EC 3.6.1.15, 3.6.1.5
   CTP + H2O → CDP + H+ + Phosphate  (cytosol)
   Genes: WP_025431671.1 or WP_080578159.1

46. Ribonucleoside-diphosphate reductase (CDP), EC 1.17.4.1
   CDP + Reduced thioredoxin → DCDP + H2O + Oxidized thioredoxin  (cytosol)
   Genes: WP_005240288.1 or WP_005247443.1 or WP_005249122.1 or (WP_005240291.1 and WP_080578170.1)

47. Cytidylate kinase (dCMP), EC 2.7.4.13, 2.7.4.14, 2.7.4.25
   ATP + DCMP ⇌ ADP + DCDP  (cytosol)
   Genes: WP_005562874.1

48. Nucleoside-diphosphate kinase (ATP:dCDP), EC 2.7.4.6
   ATP + DCDP ⇌ ADP + DCTP  (cytosol)
   Genes: WP_005248085.1

49. DCTP deaminase, EC 3.5.4.13
   DCTP + H+ + H2O → DUTP + Ammonium  (cytosol)
   Genes: WP_005238072.1

50. DUTP diphosphatase, EC 3.6.1.-, 3.6.1.23, 3.6.1.9
   DUTP + H2O → DUMP + H+ + Diphosphate  (cytosol)
   Genes: WP_005238835.1 or WP_025432322.1 or WP_025432405.1 or WP_025432828.1

51. 5'-nucleotidase (dUMP), EC 3.1.3.5, 3.1.3.89
   DUMP + H2O → Deoxyuridine + Phosphate  (cytosol)
   Genes: WP_005251092.1

52. Deoxyuridine kinase (ATP:Deoxyuridine), EC 2.7.1.145, 2.7.1.21
   ATP + Deoxyuridine → ADP + DUMP + H+  (cytosol)

53. Thymidylate synthase, EC 2.1.1.45
   DUMP + 5,10-Methylenetetrahydrofolate → 7,8-Dihydrofolate + DTMP  (cytosol)
   Genes: WP_005240730.1 or WP_005251636.1 or WP_025432475.1

54. DTMP kinase, EC 2.7.4.12, 2.7.4.13, 2.7.4.9
   ATP + DTMP ⇌ ADP + DTDP  (cytosol)
   Genes: WP_025432290.1

55. Nucleoside-diphosphate kinase (ATP:dTDP), EC 2.7.4.6
   ATP + DTDP ⇌ ADP + DTTP  (cytosol)
   Genes: WP_005248085.1

56. Nucleoside triphosphate pyrophosphorylase (dttp), EC 3.6.1.19, 3.6.1.9
   DTTP + H2O → DTMP + H+ + Diphosphate  (cytosol)
   Genes: WP_005238835.1 or WP_025432322.1 or WP_025432828.1

57. 5'-nucleotidase (dTMP), EC 3.1.3.35, 3.1.3.5, 3.1.3.89
   DTMP + H2O → Phosphate + Thymidine  (cytosol)
   Genes: WP_005251092.1

58. Nucleoside-diphosphate kinase (ATP:dUDP), EC 2.7.4.6
   ATP + DUDP ⇌ ADP + DUTP  (cytosol)
   Genes: WP_005248085.1

59. Nucleoside triphosphate pyrophosphorylase (dctp), EC 3.6.1.12, 3.6.1.65, 3.6.1.9
   DCTP + H2O → DCMP + H+ + Diphosphate  (cytosol)
   Genes: WP_005238835.1 or WP_005239150.1 or WP_025432322.1 or WP_025432828.1

60. Ribonucleoside-diphosphate reductase (CDP) (glutaredoxin)
   CDP + Glutaredoxin (reduced) → DCDP + Glutaredoxin (oxidized) + H2O  (cytosol)
   Genes: WP_080578170.1

61. Nucleoside triphosphate pyrophosphorylase (ctp), EC 3.6.1.65, 3.6.1.8, 3.6.1.9
   CTP + H2O → CMP + H+ + Diphosphate  (cytosol)
   Genes: WP_005238835.1 or WP_005239150.1

62. Ribonucleoside-triphosphate reductase (CTP) (flavodoxin)
   CTP + Flavodoxin (reduced) - obsolete → DCTP + H2O + Flavodoxin (oxidized) - obsolete  (cytosol)
   Genes: WP_005249007.1

63. Ribonucleoside-triphosphate reductase (CTP) (flavodoxin)
   CTP + 2 Flavodoxin reduced + 2 H+ → DCTP + 2 Flavodoxin semi oxidized + H2O  (cytosol)
   Genes: WP_005249007.1

64. Deoxyadenosine deaminase, EC 3.5.4.4
   Deoxyadenosine + H+ + H2O → Deoxyinosine + Ammonium  (cytosol)
   Genes: WP_025432207.1

65. Diguanylate cyclase
   2 GTP → 2 Diphosphate + Cyclic diguanosine monophosphate  (cytosol)
   Genes: WP_005238658.1 or WP_005238828.1 or WP_005244086.1 or WP_005248812.1 or WP_005248813.1 or WP_005251624.1 or WP_025432363.1 or WP_037179214.1

66. GTP diphosphohydrolase, EC 3.6.1.5
   GTP + 2 H2O → GMP + 2 H+ + 2 Phosphate  (cytosol)
   Genes: WP_005241006.1

67. Guanylate kinase (GMP:ATP), EC 2.7.4.8
   ATP + GMP ⇌ ADP + GDP  (cytosol)
   Genes: WP_025432524.1

68. GTP amine hydrolysis (spontaneous)
   GTP + H+ + H2O → Ammonium + XTP  (cytosol)
   Genes: none (spontaneous)

69. Nucleoside triphosphate pyrophosphorylase (xtp), EC 3.6.1.-, 3.6.1.66
   H2O + XTP → H+ + Diphosphate + Xanthosine 5'-phosphate  (cytosol)
   Genes: WP_005248299.1

70. Guanylate cyclase, EC 4.6.1.1, 4.6.1.2
   GTP → 3',5'-Cyclic GMP + Diphosphate  (cytosol)
   Genes: WP_043943784.1

71. 3',5'-cyclic-nucleotide phosphodiesterase, EC 3.1.4.17, 3.1.4.35
   3',5'-Cyclic GMP + H2O → GMP + H+  (cytosol)
   Genes: WP_005252675.1

72. Linear diguanylate phosphodiesterase
   H2O + 5-Phosphoguanylyl(3->5)guanosine → 2 GMP + H+  (cytosol)

73. Nucleoside-diphosphate kinase (ATP:GDP), EC 2.7.4.6
   ATP + GDP ⇌ ADP + GTP  (cytosol)
   Genes: WP_005248085.1

74. Nucleoside-diphosphate kinase (ATP:UDP), EC 2.7.4.6
   ATP + UDP ⇌ ADP + UTP  (cytosol)
   Genes: WP_005248085.1

75. Nucleoside triphosphate pyrophosphorylase (utp), EC 3.6.1.8, 3.6.1.9
   H2O + UTP → H+ + Diphosphate + UMP  (cytosol)
   Genes: WP_005238835.1

76. Ribonucleoside-triphosphate reductase (UTP) (flavodoxin)
   UTP + Flavodoxin (reduced) - obsolete → DUTP + H2O + Flavodoxin (oxidized) - obsolete  (cytosol)
   Genes: WP_005249007.1

77. Ribonucleoside-triphosphate reductase (UTP) (flavodoxin)
   2 Flavodoxin reduced + 2 H+ + UTP → DUTP + 2 Flavodoxin semi oxidized + H2O  (cytosol)
   Genes: WP_005249007.1

78. Nicotinate-nucleotide adenylyltransferase, EC 2.7.7.1, 2.7.7.18
   ATP + H+ + Nicotinate D-ribonucleotide ⇌ Deamino-NAD+ + Diphosphate  (cytosol)
   Genes: WP_005248045.1

79. 5'-nucleotidase (XMP), EC 3.1.3.5
   H2O + Xanthosine 5'-phosphate → Phosphate + Xanthosine  (periplasm)
   Genes: WP_025431673.1

80. 5'-nucleotidase (IMP), EC 3.1.3.5, 3.1.3.99
   H2O + IMP → Inosine + Phosphate  (periplasm)
   Genes: WP_025431673.1

81. 5'-nucleotidase (UMP), EC 3.1.3.5
   H2O + UMP → Phosphate + Uridine  (periplasm)
   Genes: WP_025431673.1

82. 5'-nucleotidase (dCMP), EC 3.1.3.5, 3.1.3.89
   DCMP + H2O → Deoxycytidine + Phosphate  (periplasm)
   Genes: WP_025431673.1

83. 5'-nucleotidase (CMP), EC 3.1.3.5, 3.1.3.91
   CMP + H2O → Cytidine + Phosphate  (periplasm)
   Genes: WP_025431673.1

84. 5'-nucleotidase (dTMP), EC 3.1.3.35, 3.1.3.5, 3.1.3.89
   DTMP + H2O → Phosphate + Thymidine  (periplasm)
   Genes: WP_025431673.1

85. 5'-nucleotidase (dAMP), EC 3.1.3.5, 3.1.3.89
   DAMP + H2O → Deoxyadenosine + Phosphate  (periplasm)
   Genes: WP_025431673.1

86. 5'-nucleotidase (AMP), EC 3.1.3.5
   AMP + H2O → Adenosine + Phosphate  (periplasm)
   Genes: WP_025431673.1

87. 5'-nucleotidase (dGMP), EC 3.1.3.5, 3.1.3.89
   DGMP + H2O → Deoxyguanosine + Phosphate  (periplasm)
   Genes: WP_025431673.1

88. 5'-nucleotidase (GMP), EC 3.1.3.5
   GMP + H2O → Guanosine + Phosphate  (periplasm)
   Genes: WP_025431673.1

89. Nucleoside-triphosphatase (GTP), EC 3.6.1.15, 3.6.1.5, 3.6.5.1
   GTP + H2O → GDP + H+ + Phosphate  (cytosol)
   Genes: WP_025431671.1 or WP_080578159.1

90. Nucleoside triphosphate pyrophosphorylase (gtp), EC 3.6.1.-, 3.6.1.8, 3.6.1.9
   GTP + H2O → GMP + H+ + Diphosphate  (cytosol)
   Genes: WP_005238835.1

91. Nucleoside triphosphate pyrophosphorylase (atp), EC 3.6.1.8, 3.6.1.9
   ATP + H2O → AMP + H+ + Diphosphate  (cytosol)
   Genes: WP_005238835.1

92. Nucleoside triphosphate tripolyhydrolase
   GTP + H2O → Guanosine + Inorganic triphosphate  (cytosol)
   Genes: WP_005247870.1

93. Ribonucleoside-diphosphate reductase (ADP), EC 1.17.4.1
   ADP + Reduced thioredoxin → DADP + H2O + Oxidized thioredoxin  (cytosol)
   Genes: WP_005240288.1 or WP_005247443.1 or WP_005249122.1

94. Deoxyadenylate kinase, EC 2.7.4.11, 2.7.4.13, 2.7.4.3
   ATP + DAMP ⇌ ADP + DADP  (cytosol)
   Genes: WP_005249132.1

95. Nucleoside-diphosphate kinase (ATP:dADP), EC 2.7.4.6
   ATP + DADP ⇌ ADP + DATP  (cytosol)
   Genes: WP_005248085.1

96. DATP amine hydrolysis (spontaneous)
   DATP + H+ + H2O → DITP + Ammonium  (cytosol)
   Genes: none (spontaneous)

97. Nucleoside triphosphate pyrophosphorylase (ditp), EC 3.6.1.-, 3.6.1.66
   DITP + H2O → DIMP + H+ + Diphosphate  (cytosol)
   Genes: WP_005238835.1 or WP_005248299.1

98. 5'-nucleotidase (dIMP)
   DIMP + H2O → Deoxyinosine + Phosphate  (cytosol)

99. Nucleoside triphosphate pyrophosphorylase (datp), EC 3.6.1.19, 3.6.1.9
   DATP + H2O → DAMP + H+ + Diphosphate  (cytosol)
   Genes: WP_005238835.1

100. Ribonucleoside-diphosphate reductase (ADP) (glutaredoxin)
   ADP + Glutaredoxin (reduced) → DADP + Glutaredoxin (oxidized) + H2O  (cytosol)
   Genes: WP_080578170.1

101. Ribonucleoside-diphosphate reductase (GDP), EC 1.17.4.1
   GDP + Reduced thioredoxin → DGDP + H2O + Oxidized thioredoxin  (cytosol)
   Genes: WP_005240288.1 or WP_005247443.1 or WP_005249122.1 or (WP_005240291.1 and WP_080578170.1)

102. Deoxyguanylate kinase (dGMP:ATP), EC 2.7.4.12, 2.7.4.13, 2.7.4.8
   ATP + DGMP ⇌ ADP + DGDP  (cytosol)
   Genes: WP_025432524.1

103. Nucleoside-diphosphate kinase (ATP:dGDP), EC 2.7.4.6
   ATP + DGDP ⇌ ADP + DGTP  (cytosol)
   Genes: WP_005248085.1

104. Nucleoside triphosphate pyrophosphorylase (dgtp), EC 3.6.1.-, 3.6.1.19, 3.6.1.9
   DGTP + H2O → DGMP + H+ + Diphosphate  (cytosol)
   Genes: WP_005238835.1

105. Nucleoside triphosphate tripolyhydrolase, EC 3.1.5.1
   DGTP + H2O → Deoxyguanosine + Inorganic triphosphate  (cytosol)
   Genes: WP_005247870.1

106. Ribonucleoside-diphosphate reductase (GDP) (glutaredoxin)
   GDP + Glutaredoxin (reduced) → DGDP + Glutaredoxin (oxidized) + H2O  (cytosol)
   Genes: WP_080578170.1

107. Ribonucleoside-diphosphate reductase (UDP), EC 1.17.4.1
   Reduced thioredoxin + UDP → DUDP + H2O + Oxidized thioredoxin  (cytosol)
   Genes: WP_005240288.1 or WP_005247443.1 or WP_005249122.1

108. Ribonucleoside-diphosphate reductase (UDP) (glutaredoxin)
   Glutaredoxin (reduced) + UDP → DUDP + Glutaredoxin (oxidized) + H2O  (cytosol)
   Genes: WP_080578170.1

109. Ribonucleoside-triphosphate reductase (ATP) (flavodoxin)
   ATP + Flavodoxin (reduced) - obsolete → DATP + H2O + Flavodoxin (oxidized) - obsolete  (cytosol)
   Genes: WP_005249007.1

110. Ribonucleoside-triphosphate reductase (ATP) (flavodoxin)
   ATP + 2 Flavodoxin reduced + 2 H+ → DATP + 2 Flavodoxin semi oxidized + H2O  (cytosol)
   Genes: WP_005249007.1

111. Ribonucleoside-triphosphate reductase (GTP) (flavodoxin)
   GTP + Flavodoxin (reduced) - obsolete → DGTP + H2O + Flavodoxin (oxidized) - obsolete  (cytosol)
   Genes: WP_005249007.1

112. Ribonucleoside-triphosphate reductase (GTP) (flavodoxin)
   2 Flavodoxin reduced + GTP + 2 H+ → DGTP + 2 Flavodoxin semi oxidized + H2O  (cytosol)
   Genes: WP_005249007.1

113. Xanthosine hydrolase, EC 3.2.2.1
   H2O + Xanthosine → D-Ribose + Xanthine  (cytosol)
   Genes: WP_025432641.1

Genes: WP_005239747.1, WP_005245250.1, WP_005239892.1, WP_025432207.1, WP_005246368.1, WP_005239670.1, WP_005248480.1, WP_005251722.1, WP_005252163.1, WP_025432979.1, WP_043943784.1, WP_005247724.1, WP_005243172.1, WP_025432322.1, WP_179443393.1, WP_025432422.1, WP_005240964.1, WP_005244958.1, WP_025431681.1, WP_025431960.1, WP_005239890.1, WP_005237815.1, WP_005562874.1, WP_005249132.1, WP_005238072.1, WP_025432524.1, WP_005238658.1, WP_005238828.1, WP_005244086.1, WP_005248812.1, WP_005248813.1, WP_005251624.1, WP_025432363.1, WP_037179214.1, WP_025432290.1, WP_005238835.1, WP_025432405.1, WP_025432828.1, WP_005241006.1, WP_005238484.1, WP_005244099.1, WP_005244272.1, WP_025431586.1, WP_005244063.1, WP_005250256.1, WP_005250330.1, WP_005246310.1, WP_005250106.1, WP_025431770.1, WP_005244976.1, WP_005246065.1, WP_025432641.1, WP_005248085.1, WP_005248045.1, WP_005251092.1, WP_025431673.1, WP_025431671.1, WP_080578159.1, WP_005248299.1, WP_005239150.1, WP_005247870.1, WP_005252675.1, WP_037180756.1, WP_025433646.1, WP_025433065.1, WP_005250614.1, WP_005240288.1, WP_005247443.1, WP_005249122.1, WP_080578170.1, WP_005240291.1, WP_005249007.1, WP_005239891.1, WP_005240730.1, WP_005251636.1, WP_025432475.1, WP_005240535.1, WP_005246597.1, WP_025432268.1, WP_025432521.1, WP_005249858.1, WP_025431638.1

Subsystem: Nucleotide Salvage Pathway